Biosynthesis of cofactors - Curtobacterium sp. YC1
KEGG pathway cuy01240
Organism: Curtobacterium sp. YC1 (Prokaryotes > Bacteria > Actinomycetota > Curtobacterium)
Projected from a reference pathway through KEGG orthologs, so not all of it need apply to this organism.
Only part of this genome's gene assignments is listed here.
Class: Pathway map

Lipoic acid biosynthesis, plants and bacteria, octanoyl-ACP => dihydrolipoyl-E2/H (module M00881, complete in this genome):
1) Octanoyl-[acp] => [Lipoyl-carrier protein E2]-N6-octanoyl-L-lysine. Octanoyl-[acp] + Lipoyl-carrier protein E2 <=> [Lipoyl-carrier protein E2]-N6-octanoyl-L-lysine + Acyl-carrier protein (R12427, EC 2.3.1.181). Catalysed by lipoyl(octanoyl) transferase: lipB (I8920_09615).
2) [Lipoyl-carrier protein E2]-N6-octanoyl-L-lysine => Enzyme N6-(dihydrolipoyl)lysine. [Lipoyl-carrier protein E2]-N6-octanoyl-L-lysine + [Fe-S] cluster scaffold protein carrying a [4Fe-4S]2+ cluster + 2 S-Adenosyl-L-methionine + 2 Reduced [2Fe-2S] ferredoxin + 8 H+ <=> Enzyme N6-(dihydrolipoyl)lysine + [Fe-S] cluster scaffold protein + 2 Hydrogen sulfide + 4 Fe2+ + 2 L-Methionine + 2 5'-Deoxyadenosine + 2 Oxidized [2Fe-2S] ferredoxin (R12423, EC 2.8.1.8). Catalysed by lipoyl synthase: lipA (I8920_09620).
3) From the substrate of step 1: Octanoyl-[acp] => [Glycine cleavage system H]-N6-octanoyl-L-lysine. Octanoyl-[acp] + Glycine cleavage system H <=> [Glycine cleavage system H]-N6-octanoyl-L-lysine + Acyl-carrier protein (R12428, EC 2.3.1.181). Catalysed by lipoyl(octanoyl) transferase: lipB.
4) [Glycine cleavage system H]-N6-octanoyl-L-lysine => Dihydrolipoylprotein. [Glycine cleavage system H]-N6-octanoyl-L-lysine + [Fe-S] cluster scaffold protein carrying a [4Fe-4S]2+ cluster + 2 S-Adenosyl-L-methionine + 2 Reduced [2Fe-2S] ferredoxin + 8 H+ <=> Dihydrolipoylprotein + [Fe-S] cluster scaffold protein + 2 Hydrogen sulfide + 4 Fe2+ + 2 L-Methionine + 2 5'-Deoxyadenosine + 2 Oxidized [2Fe-2S] ferredoxin (R12424, EC 2.8.1.8). Catalysed by lipoyl synthase: lipA.

Adenine ribonucleotide biosynthesis, IMP => ADP,ATP (module M00049, complete in this genome):
1) IMP => N6-(1,2-Dicarboxyethyl)-AMP. Reaction R01135.
2) N6-(1,2-Dicarboxyethyl)-AMP => AMP. N6-(1,2-Dicarboxyethyl)-AMP <=> Fumarate + AMP (R01083, EC 4.3.2.2). Catalysed by adenylosuccinate lyase: purB (I8920_01745).
3) AMP => ADP. Reaction R00127 or R00333.
4) ADP => ATP. ATP + NDP <=> ADP + Nucleoside triphosphate (R00331, EC 2.7.4.6). Catalysed by nucleoside-diphosphate kinase: ndk (I8920_04975).

NAD biosynthesis, aspartate => quinolinate => NAD (module M00115, partly present):
1) L-Aspartate => Iminoaspartate. Reaction R00481 or R07410 or R07407.
2) Iminoaspartate => Quinolinate. Quinolinate + 2 H2O + Orthophosphate <=> Iminoaspartate + Glycerone phosphate (R04292, EC 2.5.1.72). Catalysed by quinolinate synthase: nadA (I8920_11340).
3) Quinolinate => Nicotinate D-ribonucleotide. Nicotinate D-ribonucleotide + Diphosphate + CO2 <=> Quinolinate + 5-Phospho-alpha-D-ribose 1-diphosphate (R03348, EC 2.4.2.19). Catalysed by nicotinate-nucleotide pyrophosphorylase (carboxylating): I8920_11330.
4) Nicotinate D-ribonucleotide => Deamino-NAD+. Reaction R03005.
5) Deamino-NAD+ => NAD+. ATP + Deamino-NAD+ + Ammonia <=> AMP + Diphosphate + NAD+ (R00189, EC 6.3.1.5). Catalysed by NAD+ synthase: nadE (I8920_13585).

Further reactions:
- Isochorismate => 2-Succinyl-5-enolpyruvyl-6-hydroxy-3-cyclohexene-1-carboxylate. Isochorismate + 2-Oxoglutarate <=> 2-Succinyl-5-enolpyruvyl-6-hydroxy-3-cyclohexene-1-carboxylate + CO2 (R08165, EC 2.2.1.9). Catalysed by 2-succinyl-5-enolpyruvyl-6-hydroxy-3-cyclohexene-1-carboxylate synthase: menD (I8920_11020).
- (S)-4-Amino-5-oxopentanoate => 5-Aminolevulinate. 5-Aminolevulinate <=> (S)-4-Amino-5-oxopentanoate (R02272, EC 5.4.3.8). Catalysed by glutamate-1-semialdehyde 2,1-aminomutase: hemL (I8920_00595).
- 5-Aminolevulinate => Porphobilinogen. 2 5-Aminolevulinate <=> Porphobilinogen + 2 H2O (R00036, EC 4.2.1.24). Catalysed by porphobilinogen synthase: hemB (I8920_00590).
- Porphobilinogen => Hydroxymethylbilane. 4 Porphobilinogen + H2O <=> Hydroxymethylbilane + 4 Ammonia (R00084, EC 2.5.1.61). Catalysed by hydroxymethylbilane synthase: hemC (I8920_00580).
- Uroporphyrinogen III => Coproporphyrinogen III. Uroporphyrinogen III <=> Coproporphyrinogen III + 4 CO2 (R03197, EC 4.1.1.37). Catalysed by uroporphyrinogen decarboxylase: hemE (I8920_00545).
- 3-Ketoglutaryl-[acp] methyl ester => 3-Hydroxyglutaryl-[acp] methyl ester. 3-Ketoglutaryl-[acp] methyl ester + NADPH + H+ <=> 3-Hydroxyglutaryl-[acp] methyl ester + NADP+ (R10116, EC 1.1.1.100). Catalysed by 3-oxoacyl-[acyl-carrier protein] reductase: fabG (I8920_08240).
- 3-Ketopimeloyl-[acp] methyl ester => 3-Hydroxypimeloyl-[acp] methyl ester. 3-Ketopimeloyl-[acp] methyl ester + NADPH + H+ <=> 3-Hydroxypimeloyl-[acp] methyl ester + NADP+ (R10120, EC 1.1.1.100). Catalysed by 3-oxoacyl-[acyl-carrier protein] reductase: fabG.
- GTP => 2,5-Diamino-6-(5-phospho-D-ribosylamino)pyrimidin-4(3H)-one. GTP + 4 H2O <=> Formate + 2,5-Diamino-6-(5-phospho-D-ribosylamino)pyrimidin-4(3H)-one + 2 Orthophosphate (R00425, EC 3.5.4.25). Catalysed by GTP cyclohydrolase II: ribA (I8920_10545).
- 2,5-Diamino-6-(5-phospho-D-ribosylamino)pyrimidin-4(3H)-one => 5-Amino-6-(5'-phosphoribosylamino)uracil. 2,5-Diamino-6-(5-phospho-D-ribosylamino)pyrimidin-4(3H)-one + H2O <=> 5-Amino-6-(5'-phosphoribosylamino)uracil + Ammonia (R03459, EC 3.5.4.26). Catalysed by diaminohydroxyphosphoribosylaminopyrimidine deaminase / 5-amino-6-(5-phosphoribosylamino)uracil reductase: ribD (I8920_10540).
- 5-Amino-6-(5'-phosphoribosylamino)uracil => 5-Amino-6-(5'-phospho-D-ribitylamino)uracil. 5-Amino-6-(5'-phospho-D-ribitylamino)uracil + NADP+ <=> 5-Amino-6-(5'-phosphoribosylamino)uracil + NADPH + H+ (R03458, EC 1.1.1.193). Catalysed by diaminohydroxyphosphoribosylaminopyrimidine deaminase / 5-amino-6-(5-phosphoribosylamino)uracil reductase: ribD.
- D-Ribulose 5-phosphate => L-3,4-Dihydroxybutan-2-one 4-phosphate. D-Ribulose 5-phosphate <=> L-3,4-Dihydroxybutan-2-one 4-phosphate + Formate (R07281, EC 4.1.99.12). Catalysed by 3,4-dihydroxy 2-butanone 4-phosphate synthase: ribB (I8920_11235).
- Thiamin monophosphate => Thiamin diphosphate. ATP + Thiamin monophosphate <=> ADP + Thiamin diphosphate (R00617, EC 2.7.4.16). Catalysed by thiamine-monophosphate kinase: thiL (I8920_09685).
- D-Fructose 6-phosphate => D-Mannose 6-phosphate. D-Mannose 6-phosphate <=> D-Fructose 6-phosphate (R00772, EC 5.3.1.8). Catalysed by mannose-6-phosphate isomerase: manA (I8920_10125).
- 7,8-Dihydroneopterin => 6-(Hydroxymethyl)-7,8-dihydropterin. 7,8-Dihydroneopterin <=> Glycolaldehyde + 6-(Hydroxymethyl)-7,8-dihydropterin (R03504, EC 4.1.2.25). Catalysed by 7,8-dihydroneopterin aldolase/epimerase/oxygenase: folB (I8920_00795).
- 6-(Hydroxymethyl)-7,8-dihydropterin => Dihydropteroate. 6-(Hydroxymethyl)-7,8-dihydropterin + 4-Aminobenzoate <=> Dihydropteroate + H2O (R03066, EC 2.5.1.15). Catalysed by dihydropteroate synthase: folP (I8920_00790).
- 6-Hydroxymethyl-7,8-dihydropterin diphosphate => Dihydropteroate. 6-Hydroxymethyl-7,8-dihydropterin diphosphate + 4-Aminobenzoate <=> Diphosphate + Dihydropteroate (R03067, EC 2.5.1.15). Catalysed by dihydropteroate synthase: folP.
- D-Glucose 1-phosphate => UDP-glucose. UTP + D-Glucose 1-phosphate <=> Diphosphate + UDP-glucose (R00289, EC 2.7.7.9). Catalysed by UTP--glucose-1-phosphate uridylyltransferase: galU (I8920_13415).
- Pantetheine 4'-phosphate => Dephospho-CoA. ATP + Pantetheine 4'-phosphate <=> Diphosphate + Dephospho-CoA (R03035, EC 2.7.7.3). Catalysed by pantetheine-phosphate adenylyltransferase: coaD (I8920_09670).
- L-Glutamine => Carbamoyl phosphate. 2 ATP + L-Glutamine + HCO3- + H2O <=> 2 ADP + Orthophosphate + L-Glutamate + Carbamoyl phosphate (R00575, EC 6.3.5.5). Catalysed by carbamoyl-phosphate synthase large subunit: carB (I8920_08570); carbamoyl-phosphate synthase small subunit: carA (I8920_08575).
- Orotidine 5'-phosphate => UMP. Orotidine 5'-phosphate <=> UMP + CO2 (R00965, EC 4.1.1.23). Catalysed by orotidine-5'-phosphate decarboxylase: pyrF (I8920_08565).
- GTP => (8S)-3',8-Cyclo-7,8-dihydroguanosine 5'-triphosphate. GTP + S-Adenosyl-L-methionine + Reduced acceptor <=> (8S)-3',8-Cyclo-7,8-dihydroguanosine 5'-triphosphate + 5'-Deoxyadenosine + L-Methionine + Acceptor (R09394, EC 4.1.99.22). Catalysed by GTP 3',8-cyclase: moaA (I8920_12330).
- (8S)-3',8-Cyclo-7,8-dihydroguanosine 5'-triphosphate => Precursor Z. (8S)-3',8-Cyclo-7,8-dihydroguanosine 5'-triphosphate + H2O <=> Precursor Z + Diphosphate (R11372, EC 4.6.1.17). Catalysed by cyclic pyranopterin monophosphate synthase: moaC (I8920_03150).
- UDP <=> UTP. ATP + UDP <=> ADP + UTP (R00156, EC 2.7.4.6). Catalysed by nucleoside-diphosphate kinase: ndk.
- CTP <=> CDP. ATP + CDP <=> ADP + CTP (R00570, EC 2.7.4.6). Catalysed by nucleoside-diphosphate kinase: ndk.
- D-Ribose 5-phosphate + D-Glyceraldehyde 3-phosphate + L-Glutamine => Pyridoxal phosphate. D-Ribose 5-phosphate + D-Glyceraldehyde 3-phosphate + L-Glutamine <=> Pyridoxal phosphate + L-Glutamate + 3 H2O + Orthophosphate (R10089, EC 4.3.3.6). Catalysed by pyridoxal 5'-phosphate synthase pdxS subunit: pdxS (I8920_07840); pyridoxal 5'-phosphate synthase pdxT subunit: pdxT (I8920_07845).
- Chorismate => 4-Amino-4-deoxychorismate. Chorismate + L-Glutamine <=> 4-Amino-4-deoxychorismate + L-Glutamate (R01716, EC 2.6.1.85). Catalysed by para-aminobenzoate synthetase component II: I8920_00075.
- 4-Amino-4-deoxychorismate => 4-Aminobenzoate. 4-Amino-4-deoxychorismate <=> 4-Aminobenzoate + Pyruvate (R05553, EC 4.1.3.38). Catalysed by 4-amino-4-deoxychorismate lyase: I8920_05140.
- 5-(2-Hydroxyethyl)-4-methylthiazole => 4-Methyl-5-(2-phosphooxyethyl)thiazole. ATP + 5-(2-Hydroxyethyl)-4-methylthiazole <=> ADP + 4-Methyl-5-(2-phosphooxyethyl)thiazole (R04448, EC 2.7.1.50). Catalysed by hydroxyethylthiazole kinase: thiM (I8920_06160).
- Enzyme N6-(dihydrolipoyl)lysine <=> Enzyme N6-(lipoyl)lysine. Enzyme N6-(dihydrolipoyl)lysine + NAD+ <=> Enzyme N6-(lipoyl)lysine + NADH + H+ (R07618, EC 1.8.1.4). Catalysed by dihydrolipoyl dehydrogenase: lpdA (I8920_07200).

Other genes on the map:
- folK (I8920_00800): 2-amino-4-hydroxy-6-hydroxymethyldihydropteridine diphosphokinase [K00950; EC 2.7.6.3]

Modules complete in this genome:
- Adenine ribonucleotide biosynthesis, IMP => ADP,ATP (M00049)
- Coenzyme A biosynthesis, pantothenate => CoA (M00120)
- Lipoic acid biosynthesis, plants and bacteria, octanoyl-ACP => dihydrolipoyl-E2/H (M00881)
- Pyridoxal phosphate biosynthesis, R5P + glyceraldehyde-3P + glutamine => pyridoxal-P (M00916)
